Transport, extracellular in an organism or community that the file does not name
Subsystem of modelGb7_bin9 (Angione-Lab/XTREAM-WP2-metabolic-modelling), a genome-scale metabolic model of an organism or community that the file does not name. It holds 23 reactions and 4 genes.
The model file names no subsystems; reactions are grouped by the subsystem or pathway that their identifiers have in BiGG, VMH, KEGG or MetaCyc, so a group may be only a fragment of its pathway.

reaction | equation | compartment | EC | gene rule | PMID
ACACt2: Acetoacetate transport via proton symport | Acetoacetate [extracellular space] + H+ [extracellular space] → Acetoacetate [cytosol] + H+ [cytosol] | several | - | NODE_92946_length_1987_cov_50_166667 | -
ACALDt: Acetaldehyde reversible transport | Acetaldehyde [extracellular space] ⇌ Acetaldehyde [cytosol] | several | - | none (spontaneous) | -
ACt2r: Acetate reversible transport via proton symport | Acetate [extracellular space] + H+ [extracellular space] → Acetate [cytosol] + H+ [cytosol] | several | - | NODE_92946_length_1987_cov_50_166667 | -
ARGt2r: L arganine reversible transport via proton symport | L-Arginine [extracellular space] + H+ [extracellular space] → L-Arginine [cytosol] + H+ [cytosol] | several | - | NODE_206997_length_1147_cov_58_769231 | -
BTNt2i: Biotin uptake | Biotin [extracellular space] + H+ [extracellular space] → Biotin [cytosol] + H+ [cytosol] | several | - | NODE_76614_length_2245_cov_52_352968 | -
BZt: Benzoate transport (diffusion) | Benzoate [extracellular space] ⇌ Benzoate [cytosol] | several | - | none (spontaneous) | -
CHLt2: Choline transport via proton symport | Choline [extracellular space] + H+ [extracellular space] → Choline [cytosol] + H+ [cytosol] | several | - | - | -
CO2t: CO2 transporter via diffusion | CO2 [extracellular space] ⇌ CO2 [cytosol] | several | - | none (spontaneous) | -
DHAPtr: Transport of Dihydroxyacetone Phosphate | Dihydroxyacetone phosphate [extracellular space] ⇌ Dihydroxyacetone phosphate [cytosol] | several | - | - | -
D_LACt2: D lactate transport via proton symport | H+ [extracellular space] + D-Lactate [extracellular space] → H+ [cytosol] + D-Lactate [cytosol] | several | - | NODE_92946_length_1987_cov_50_166667 | -
GLYCLTt: Glycolate transport via diffusion | Glycolate [extracellular space] ⇌ Glycolate [cytosol] | several | - | - | -
H2Ot: H2O transport via diffusion | H2O [extracellular space] ⇌ H2O [cytosol] | several | - | none (spontaneous) | -
HMR_9638: HMR 9638 | 4-Aminobutanal [cytosol] ⇌ 4-Aminobutanal [extracellular space] | several | - | - | -
LYSt5r: LYStiDF | L-Lysine [extracellular space] ⇌ L-Lysine [cytosol] | several | - | - | -
L_LACt2r: L lactate reversible transport via proton symport | H+ [extracellular space] + L-Lactate [extracellular space] → H+ [cytosol] + L-Lactate [cytosol] | several | - | NODE_92946_length_1987_cov_50_166667 | -
NACt: Nicotinic acid transport | Nicotinate [extracellular space] ⇌ Nicotinate [cytosol] | several | - | - | -
NCAMUP: Nicotinamide acid uptake | Nicotinamide [extracellular space] ⇌ Nicotinamide [cytosol] | several | - | - | -
NH4t: Ammonia reversible transport | Ammonium [extracellular space] ⇌ Ammonium [cytosol] | several | - | NODE_18509_length_5171_cov_51_908131 | -
PYRt2: Pyruvate transport in via proton symport | H+ [extracellular space] + Pyruvate [extracellular space] → H+ [cytosol] + Pyruvate [cytosol] | several | - | NODE_92946_length_1987_cov_50_166667 | -
SPMDt3i: Spermidine transport in via proton antiport | H+ [extracellular space] + Spermidine [cytosol] → H+ [cytosol] + Spermidine [extracellular space] | several | - | - | -
THYMt: Thymine reversible transport via facilated diffusion | Thymine [extracellular space] ⇌ Thymine [cytosol] | several | - | - | -
XYLt: D xylose reversible transport | D-Xylose [extracellular space] ⇌ D-Xylose [cytosol] | several | - | - | -
r2535: Major Facilitator(MFS) TCDB:2.A.1.44.1 | L-Homoserine [extracellular space] ⇌ L-Homoserine [cytosol] | several | - | - | -